# Nucleotide metabolism - Devosia sp. SD17-2
KEGG pathway devs01232
Organism: Devosia sp. SD17-2 (Prokaryotes > Bacteria > Alphaproteobacteria > Devosia)
The steps and any description are KEGG's general ones. This genome's genes are matched to them by orthology.
Only part of this genome's gene assignments is listed here.
Class: Pathway map

Reactions:
- dTMP => dTDP. ATP + dTMP <=> ADP + dTDP (R02094, EC 2.7.4.9). Catalysed by dTMP kinase: tmk (NYQ88_11155).
- Xanthosine 5'-phosphate => GMP. ATP + Xanthosine 5'-phosphate + Ammonia <=> AMP + Diphosphate + GMP (R01230, EC 6.3.5.2). Catalysed by GMP synthase (glutamine-hydrolysing): guaA (NYQ88_15220).
- Xanthosine 5'-phosphate => GMP. ATP + Xanthosine 5'-phosphate + L-Glutamine + H2O <=> AMP + Diphosphate + GMP + L-Glutamate (R01231, EC 6.3.5.2). Catalysed by GMP synthase (glutamine-hydrolysing): guaA.
- Hypoxanthine => IMP. IMP + Diphosphate <=> Hypoxanthine + 5-Phospho-alpha-D-ribose 1-diphosphate (R01132, EC 2.4.2.8). Catalysed by hypoxanthine phosphoribosyltransferase: hpt (NYQ88_03050).
- Guanine => GMP. GMP + Diphosphate <=> Guanine + 5-Phospho-alpha-D-ribose 1-diphosphate (R01229, EC 2.4.2.8). Catalysed by hypoxanthine phosphoribosyltransferase: hpt.
- dUMP => dUDP. ATP + dUMP <=> ADP + dUDP (R02098, EC 2.7.4.9). Catalysed by dTMP kinase: tmk.
- dTTP => dTMP. dTTP + H2O <=> dTMP + Diphosphate (R11323, EC 3.6.1.9). Catalysed by nucleoside triphosphate diphosphatase: mazG (NYQ88_11565).
- Xanthine => Xanthosine 5'-phosphate. Xanthosine 5'-phosphate + Diphosphate <=> Xanthine + 5-Phospho-alpha-D-ribose 1-diphosphate (R02142, EC 2.4.2.8). Catalysed by hypoxanthine phosphoribosyltransferase: hpt.
- ATP => AMP. ATP + H2O <=> AMP + Diphosphate (R00087, EC 3.6.1.9). Catalysed by nucleoside triphosphate diphosphatase: mazG.
- GTP => GMP. GTP + H2O <=> GMP + Diphosphate (R00426, EC 3.6.1.9). Catalysed by nucleoside triphosphate diphosphatase: mazG.
- UTP => UMP. UTP + H2O <=> UMP + Diphosphate (R00662, EC 3.6.1.9). Catalysed by nucleoside triphosphate diphosphatase: mazG.
- CTP => CMP. CTP + H2O <=> CMP + Diphosphate (R00515, EC 3.6.1.9). Catalysed by nucleoside triphosphate diphosphatase: mazG.
